Fatty acid activation in an organism or community that the file does not name
Subsystem of LF_bin_15_pep (JianfengLiu1/Biohydrogen_GEMs_iMeta), a genome-scale metabolic model of an organism or community that the file does not name. It holds 3 reactions and 2 genes.
The model file names no subsystems; reactions are grouped by the subsystem or pathway that their identifiers have in BiGG, VMH, KEGG or MetaCyc, so a group may be only a fragment of its pathway.

reaction | equation | compartment | EC | gene rule | PMID
FACOAL160: Fatty acid  CoA ligase  hexadecanoate | ATP + CoA + Hexadecanoate (n-C16:0) -> AMP + Palmitoyl-CoA (n-C16:0CoA) + Diphosphate | cytosol | 6.2.1.3 | LF_bin_15_GM001913 or LF_bin_15_GM002141 | -
FACOAL161: Fatty acid  CoA ligase  hexadecenoate | ATP + CoA + Hexadecenoate (n-C16:1) -> AMP + Hexadecenoyl-CoA (n-C16:1CoA) + Diphosphate | cytosol | - | LF_bin_15_GM001913 or LF_bin_15_GM002141 | -
FACOAL181: Fatty acid  CoA ligase  octadecenoate | ATP + CoA + Octadecenoate (n-C18:1) -> AMP + Octadecenoyl-CoA (n-C18:1CoA) + Diphosphate | cytosol | - | LF_bin_15_GM001913 or LF_bin_15_GM002141 | -

Genes: LF_bin_15_GM001913, LF_bin_15_GM002141